Pathway: Biosynthesis of cofactors - Haloarcula salina MBLA0135
KEGG pathway hsaa01240
Organism: Haloarcula salina MBLA0135
Projected from a reference pathway through KEGG orthologs, so not all of it need apply to this organism.
Only part of this genome's gene assignments is listed here.
Class: Pathway map

[Thiamine biosynthesis, archaea, AIR (+ NAD+) => TMP/TPP (module M00896, complete in this genome)]
Step 1: Glycine + NAD+ => ADP-5-ethyl-4-methylthiazole-2-carboxylate. Reaction R12026.
Step 2: ADP-5-ethyl-4-methylthiazole-2-carboxylate => 2-(2-Carboxy-4-methylthiazol-5-yl)ethyl phosphate. Reaction R10711.
Step 3: New starting compound: Aminoimidazole ribotide => 4-Amino-2-methyl-5-(phosphooxymethyl)pyrimidine. Reaction R03472.
Step 4: 4-Amino-2-methyl-5-(phosphooxymethyl)pyrimidine => 4-Amino-5-hydroxymethyl-2-methylpyrimidine diphosphate. ATP + 4-Amino-2-methyl-5-(phosphooxymethyl)pyrimidine <=> ADP + 4-Amino-5-hydroxymethyl-2-methylpyrimidine diphosphate (R04509, EC 2.7.4.7). Catalysed by hydroxymethylpyrimidine kinase / phosphomethylpyrimidine kinase / thiamine-phosphate diphosphorylase: thiD (ACOZ4I_16005).
Step 5: 4-Amino-5-hydroxymethyl-2-methylpyrimidine diphosphate + 2-(2-Carboxy-4-methylthiazol-5-yl)ethyl phosphate => Thiamin monophosphate. 4-Amino-5-hydroxymethyl-2-methylpyrimidine diphosphate + 2-(2-Carboxy-4-methylthiazol-5-yl)ethyl phosphate <=> Thiamin monophosphate + Diphosphate + CO2 (R10712, EC 2.5.1.3). Catalysed by hydroxymethylpyrimidine kinase / phosphomethylpyrimidine kinase / thiamine-phosphate diphosphorylase: thiD.
Step 6: Thiamin monophosphate => Thiamin diphosphate. ATP + Thiamin monophosphate <=> ADP + Thiamin diphosphate (R00617, EC 2.7.4.16). Catalysed by thiamine-monophosphate kinase: thiL (ACOZ4I_02060).

[Further reactions]
- L-Glutamyl-tRNA(Glu) => (S)-4-Amino-5-oxopentanoate. L-Glutamyl-tRNA(Glu) + NADPH + H+ <=> (S)-4-Amino-5-oxopentanoate + tRNA(Glu) + NADP+ (R04109, EC 1.2.1.70). Catalysed by glutamyl-tRNA reductase: hemA (ACOZ4I_11450).
- UDP-glucose => UDP-glucuronate. UDP-glucose + H2O + 2 NAD+ <=> UDP-glucuronate + 2 NADH + 2 H+ (R00286, EC 1.1.1.22). Catalysed by UDPglucose 6-dehydrogenase: aglM (ACOZ4I_02455).
- Orotate + 5-Phospho-alpha-D-ribose 1-diphosphate => Orotidine 5'-phosphate. Orotidine 5'-phosphate + Diphosphate <=> Orotate + 5-Phospho-alpha-D-ribose 1-diphosphate (R01870, EC 2.4.2.10). Catalysed by orotate phosphoribosyltransferase: pyrE (ACOZ4I_00645).
- (2S)-Lactyl-2-diphospho-5'-guanosine + 7,8-Didemethyl-8-hydroxy-5-deazariboflavin => Coenzyme F420-0. 7,8-Didemethyl-8-hydroxy-5-deazariboflavin + (2S)-Lactyl-2-diphospho-5'-guanosine <=> Coenzyme F420-0 + GMP (R09398, EC 2.7.8.28). Catalysed by LPPG:FO 2-phospho-L-lactate transferase: cofD (ACOZ4I_05630).
- L-Tyrosine => Tyramine. L-Tyrosine <=> Tyramine + CO2 (R00736, EC 4.1.1.25). Catalysed by tyrosine decarboxylase / aspartate 1-decarboxylase: mfnA (ACOZ4I_12355).
- L-Aspartate => beta-Alanine. L-Aspartate <=> beta-Alanine + CO2 (R00489, EC 4.1.1.11). Catalysed by tyrosine decarboxylase / aspartate 1-decarboxylase: mfnA.
- D-Ribose 5-phosphate + D-Glyceraldehyde 3-phosphate + L-Glutamine => Pyridoxal phosphate. D-Ribose 5-phosphate + D-Glyceraldehyde 3-phosphate + L-Glutamine <=> Pyridoxal phosphate + L-Glutamate + 3 H2O + Orthophosphate (R10089, EC 4.3.3.6). Catalysed by pyridoxal 5'-phosphate synthase pdxS subunit: pdxS (ACOZ4I_11580).
- 4-Methyl-5-(2-phosphooxyethyl)thiazole + 4-Amino-5-hydroxymethyl-2-methylpyrimidine diphosphate => Thiamin monophosphate. 4-Amino-5-hydroxymethyl-2-methylpyrimidine diphosphate + 4-Methyl-5-(2-phosphooxyethyl)thiazole <=> Diphosphate + Thiamin monophosphate (R03223, EC 2.5.1.3). Catalysed by hydroxymethylpyrimidine kinase / phosphomethylpyrimidine kinase / thiamine-phosphate diphosphorylase: thiD.
- 4-Amino-5-hydroxymethyl-2-methylpyrimidine => 4-Amino-2-methyl-5-(phosphooxymethyl)pyrimidine. ATP + 4-Amino-5-hydroxymethyl-2-methylpyrimidine <=> ADP + 4-Amino-2-methyl-5-(phosphooxymethyl)pyrimidine (R03471, EC 2.7.1.49). Catalysed by hydroxymethylpyrimidine kinase / phosphomethylpyrimidine kinase / thiamine-phosphate diphosphorylase: thiD.
- Enzyme N6-(dihydrolipoyl)lysine <=> Enzyme N6-(lipoyl)lysine. Enzyme N6-(dihydrolipoyl)lysine + NAD+ <=> Enzyme N6-(lipoyl)lysine + NADH + H+ (R07618, EC 1.8.1.4). Catalysed by dihydrolipoyl dehydrogenase: lpdA (ACOZ4I_01015).

[Modules complete in this genome]
- Thiamine biosynthesis, archaea, AIR (+ NAD+) => TMP/TPP (M00896)
